# Phenylalanine metabolism - Alteromonas sp. 76-1
KEGG pathway alte00360
Organism: Alteromonas sp. 76-1 (Prokaryotes > Bacteria > other Gammaproteobacteria > Alteromonas)
The steps and any description are KEGG's general ones. This genome's genes are matched to them by orthology.
Only part of this genome's gene assignments is listed here.
Class: Metabolism > Amino acid metabolism

## Reactions
- 2-Phenylacetamide => Phenylacetic acid. 2-Phenylacetamide + H2O <=> Phenylacetic acid + Ammonia (R02540, EC 3.5.1.4). Catalysed by amidase: ALT761_01521.
